Lactobacillus paralimentarius strain KACC 12383 (Tjmoutinho/Lactobacillus): Glycine, serine and threonine metabolism
Organism: Companilactobacillus paralimentarius
14 reactions and 14 genes.
The model file names no subsystems; reactions are grouped by the subsystem or pathway that their identifiers have in BiGG, VMH, KEGG or MetaCyc, so a group may be only a fragment of its pathway.

1. ATP:L-aspartate 4-phosphotransferase, EC 2.7.2.4
   ATP + L-Aspartate <-> ADP + 4-Phospho-L-aspartate  (cytosol)
   Genes: 83526_._5_._peg_._2417

2. L-Aspartate-4-semialdehyde:NADP+ oxidoreductase (phosphorylating), EC 1.2.1.11
   NADPH + H+ + 4-Phospho-L-aspartate -> NADP + Phosphate + L-Aspartate4-semialdehyde  (cytosol)
   Genes: 83526_._5_._peg_._2409 or 83526_._5_._peg_._2409

3. ATP:(R)-glycerate 3-phosphotransferase, EC 2.7.1.31
   ATP + Glycerate <-> ADP + H+ + 3-Phosphoglycerate  (cytosol)
   Genes: 83526_._5_._peg_._34

4. 3-Phospho-D-glycerate:NAD+ 2-oxidoreductase, EC 1.1.1.95
   NAD + 3-Phosphoglycerate <-> NADH + H+ + 3-Phosphonooxypyruvate  (cytosol)
   Genes: 83526_._5_._peg_._2429

5. L-threonine ammonia-lyase (2-oxobutanoate-forming), EC 4.3.1.19
   L-Threonine -> NH3 + 2-Oxobutyrate  (cytosol)
   Genes: 83526_._5_._peg_._1168

6. D-Glycerate:NADP+ 2-oxidoreductase, EC 1.1.1.79, 1.1.1.81
   NADP + Glycerate <-> NADPH + H+ + Hydroxypyruvate  (cytosol)
   Genes: 83526_._5_._peg_._375 or 83526_._5_._peg_._375

7. D-Glycerate:NAD+ 2-oxidoreductase, EC 1.1.1.26, 1.1.1.29, 1.1.1.81
   NAD + Glycerate <-> NADH + H+ + Hydroxypyruvate  (cytosol)
   Genes: 83526_._5_._peg_._375 or 83526_._5_._peg_._375 or 83526_._5_._peg_._375

8. rxn12191, EC 1.1.1.-, 1.1.1.1
   NADP + Choline <-> NADPH + H+ + Betaine aldehyde  (cytosol)
   Genes: 83526_._5_._peg_._1555 or 83526_._5_._peg_._2271 or 83526_._5_._peg_._2347 or 83526_._5_._peg_._76

9. choline dehydrogenase, EC 1.1.1.1
   NAD + Choline <-> NADH + H+ + Betaine aldehyde  (cytosol)
   Genes: 83526_._5_._peg_._1555 or 83526_._5_._peg_._2271 or 83526_._5_._peg_._2347 or 83526_._5_._peg_._76

10. Trimethylaminoacetate:L-homosysteine S-methyltransferase, EC 2.1.1.5
   Homocysteine + BET -> L-Methionine + Dimethylglycine  (cytosol)

11. S-Adenosyl-L-methionine:glycine N-methyltransferase, EC 2.1.1.156, 2.1.1.162, 2.1.1.20
   S-Adenosyl-homocysteine + H+ + Sarcosine -> S-Adenosyl-L-methionine + Glycine  (cytosol)

12. 5,10-Methylenetetrahydrofolate:glycine hydroxymethyltransferase, EC 2.1.2.1
   H2O + Glycine + 5-10-Methylenetetrahydrofolate <-> L-Serine + Tetrahydrofolate  (cytosol)
   Genes: 83526_._5_._peg_._1755

13. L-serine ammonia-lyase, EC 4.2.1.13, 4.3.1.17, 4.3.1.19
   L-Serine -> NH3 + Pyruvate  (cytosol)
   Genes: 83526_._5_._peg_._736 and 83526_._5_._peg_._737

14. S-aminomethyldihydrolipoylprotein:(6S)-tetrahydrofolate aminomethyltransferase (ammonia-forming), EC 2.1.2.10
   Tetrahydrofolate + S-Aminomethyldihydrolipoylprotein -> NH3 + 5-10-Methylenetetrahydrofolate + Dihydrolipolprotein  (cytosol)
   Genes: 83526_._5_._peg_._1267